BIFADO (epalanques/MSBHH): uracil/Exchange
Organism: an organism or community that the file does not name
1 reaction.

Boundary reactions, boundary, closed by default: Uracil_C4H4N2O2.